CDP-diacylglycerol biosynthesis III in Limosilactobacillus fermentum IFO 3956
Subsystem of Generated by homology with MetaCyc database (JunGeng/Microbiota-D3), a genome-scale metabolic model of Limosilactobacillus fermentum IFO 3956. It holds 5 reactions and 5 genes.

1. glycerol-3-phosphate dehydrogenase, EC 1.1.1.94
   glycerone phosphate + NADH-P-OR-NOP + H+ -> sn-glycerol 3-phosphate + NAD(P)+  (system)
   Genes: WP_003682592.1
   Rhea 11094; KEGG R00844, R05680

2. acyl phosphate:glycerol-3-phosphate acyltransferase
   Acyl-Phosphates + sn-glycerol 3-phosphate -> ACYL-SN-GLYCEROL-3P + phosphate  (system)
   Genes: plsY
   Rhea 34076

3. 1-acylglycerol-3-phosphate acyltransferase;lysophosphatidate acyltransferase;acyl-[acp]:1-acyl-sn-glycerol-3-phosphate 2-O-acyltransferase;1-acyl-sn-gylcerol-3-phosphate acyl transferase, EC 2.3.1.51
   Acyl-[acyl-carrier protein] + ACYL-SN-GLYCEROL-3P -> Acyl carrier protein + 1-acyl-2-hexadecenoyl-sn-glycero-3-phosphate  (system)
   Genes: FA028_RS07655
   Rhea 42297; KEGG R09381

4. phosphate acyltransferase
   Acyl-[acyl-carrier protein] + phosphate <-> Acyl carrier protein + Acyl-Phosphates  (system)
   Genes: WP_012391443.1
   Rhea 42293

5. phosphatidate cytidylyltransferase;CTP:phosphatidate cytidyltransferase;CDP-diacylglycerol synthase, EC 2.7.7.41
   CTP + 1-acyl-2-hexadecenoyl-sn-glycero-3-phosphate + H+ -> CDP-DAG + diphosphate  (system)
   Genes: WP_012391092.1
   Rhea 16230; KEGG R01799

Genes: WP_003682592.1, WP_012391092.1, plsY, WP_012391443.1, FA028_RS07655